Cardiolipin Biosynthesis CL(14:0/16:0/i-20:0/i-21:0) (SMP0200087)

Organism: Homo sapiens
Category: Metabolic

Summary
Cardiolipin (CL) is an important component of the inner mitochondrial membrane where it constitutes about 20% of the total lipid composition. It is essential for the optimal function of numerous enzymes that are involved in mitochondrial energy metabolism (Wikipedia). Cardiolipin biosynthesis occurs mainly in the mitochondria, but there also exists an alternative synthesis route for CDP-diacylglycerol that takes place in the endoplasmic reticulum. This second route may supplement this pathway. All membrane-localized enzymes are coloured dark green in the image. First, dihydroxyacetone phosphate (or glycerone phosphate) from glycolysis is used by the cytosolic enzyme glycerol-3-phosphate dehydrogenase [NAD(+)] to synthesize sn-glycerol 3-phosphate. Second, the mitochondrial outer membrane enzyme glycerol-3-phosphate acyltransferase esterifies an acyl-group to the sn-1 position of sn-glycerol 3-phosphate to form 1-acyl-sn-glycerol 3-phosphate (lysophosphatidic acid or LPA). Third, the enzyme 1-acyl-sn-glycerol-3-phosphate acyltransferase converts LPA into phosphatidic acid (PA or 1,2-diacyl-sn-glycerol 3-phosphate) by esterifying an acyl-group to the sn-2 position of the glycerol backbone. PA is then transferred to the inner mitochondrial membrane to continue cardiolipin synthesis. Fourth, magnesium-dependent phosphatidate cytidylyltransferase catalyzes the conversion of PA into CDP-diacylglycerol. Fifth, CDP-diacylglycerol--glycerol-3-phosphate 3-phosphatidyltransferase synthesizes phosphatidylglycerophosphate (PGP). Sixth, phosphatidylglycerophosphatase and protein-tyrosine phosphatase dephosphorylates PGP to form phosphatidylglycerol (PG). Last, cardiolipin synthase catalyzes the synthesis of cardiolipin by transferring a phosphatidyl group from a second CDP-diacylglycerol to PG. It requires a divalent metal cation cofactor.

Reactions among these elements
1. Dihydroxyacetone phosphate + NADH => Glycerol 3-phosphate + NAD; enzyme: Glycerol-3-phosphate dehydrogenase [NAD(+)], cytoplasmic (GPD1)
2. CDP-DG(14:0/16:0) + Glycerol 3-phosphate => PGP(14:0/16:0) + Cytidine monophosphate; enzyme: CDP-diacylglycerol--glycerol-3-phosphate 3-phosphatidyltransferase, mitochondrial
3. Tetradecanoyl-CoA  + Glycerol 3-phosphate => Coenzyme A + LysoPA(14:0/0:0); enzyme: Glycerol-3-phosphate acyltransferase (GPAM), glycerol-3-phosphate acyltransferase

Proteins
Glycerol-3-phosphate dehydrogenase [NAD(+)], cytoplasmic (GPD1, P21695); 1-Acyl-sn-glycerol-3-phosphate acyltransferase epsilon (AGPAT5, Q9NUQ2); Phosphatidate cytidylyltransferase 2 (CDS2, O95674); CDP-diacylglycerol--glycerol-3-phosphate 3-phosphatidyltransferase, mitochondrial (PGS1, Q32NB8); Phosphatidylglycerophosphatase and protein-tyrosine phosphatase 1 (PTPMT1, Q8WUK0); Cardiolipin synthase (CRLS1, Q9UJA2); Glycerol-3-phosphate acyltransferase

Genes in the diagram
GPAM

Metabolites
CDP-DG(14:0/16:0); CDP-DG(i-20:0/i-21:0); Coenzyme A; Cytidine monophosphate; Cytidine triphosphate; Dihydroxyacetone phosphate; Glycerol 3-phosphate; Hydrogen Ion; LysoPA(14:0/0:0); NAD; NADH; PA(14:0/16:0); PG(16:0/16:0); PGP(14:0/16:0); Phosphate; Pyrophosphate; Tetradecanoyl-CoA ; Water

References
PMID 16678169, PMID 21173190, PMID 22409430, PMID 16460752, PMID 24549054, PMID 7772607, PMID 14702039, PMID 17974005